# Biosynthesis of amino acids - Haliovirga abyssi
KEGG pathway haby01230
Organism: Haliovirga abyssi (Prokaryotes > Bacteria > Fusobacteriota > Haliovirga)
Derived from the reference map by orthology, which does not show that the pathway is active here.
Class: Pathway map

This map presents a modular architecture of the biosynthesis pathways of twenty amino acids, which may be viewed as consisting of the core part and its extensions. The core part is the KEGG module for conversion of three-carbon compounds from glyceraldehyde-3P to pyruvate, together with the pathways around serine and glycine. This KEGG module is the most conserved one in the KEGG MODULE database and is found in almost all the completely sequenced genomes. The extensions are the pathways containing the reaction modules RM001, RM033, RM032, and RM002 for biosynthesis of branched-chain amino acids (left) and basic amino acids (bottom), and the pathways for biosynthesis of histidine and aromatic amino acids (top right). It is interesting to note that the so-called essential amino acids that cannot be synthesized in human and other organisms generally appear in these extensions. Furthermore, the bottom extension of basic amino acids appears to be most divergent containing multiple pathways for lysine biosynthesis and multiple gene sets for arginine biosynthesis.

[Valine/isoleucine biosynthesis, pyruvate => valine / 2-oxobutanoate => isoleucine (module M00019, complete in this genome)]
Step 1: Pyruvate => (S)-2-Acetolactate. (S)-2-Acetolactate + CO2 <=> 2 Pyruvate (R00226, EC 2.2.1.6). Catalysed by acetolactate synthase I/II/III large subunit: ilvB (HLVA_01570); acetolactate synthase I/III small subunit: HLVA_01580.
Step 2: (S)-2-Acetolactate <=> 3-Hydroxy-3-methyl-2-oxobutanoic acid (R05071, EC 1.1.1.86). Catalysed by ketol-acid reductoisomerase: ilvC (HLVA_01590).
Step 3: 3-Hydroxy-3-methyl-2-oxobutanoic acid => (R)-2,3-Dihydroxy-3-methylbutanoate. (R)-2,3-Dihydroxy-3-methylbutanoate + NADP+ <=> 3-Hydroxy-3-methyl-2-oxobutanoic acid + NADPH + H+ (R04440, EC 1.1.1.86). Catalysed by ketol-acid reductoisomerase: ilvC.
- Alternative to steps 2-3: (S)-2-Acetolactate => (R)-2,3-Dihydroxy-3-methylbutanoate. (R)-2,3-Dihydroxy-3-methylbutanoate + NADP+ <=> (S)-2-Acetolactate + NADPH + H+ (R04439, EC 1.1.1.86). Catalysed by ketol-acid reductoisomerase: ilvC.
Step 4: (R)-2,3-Dihydroxy-3-methylbutanoate => 3-Methyl-2-oxobutanoic acid. (R)-2,3-Dihydroxy-3-methylbutanoate <=> 3-Methyl-2-oxobutanoic acid + H2O (R04441, EC 4.2.1.9). Catalysed by dihydroxy-acid dehydratase: ilvD (HLVA_11390).
Step 5: 3-Methyl-2-oxobutanoic acid <=> L-Valine. L-Valine + 2-Oxoglutarate <=> 3-Methyl-2-oxobutanoic acid + L-Glutamate (R01214, EC 2.6.1.42). Catalysed by branched-chain amino acid aminotransferase: HLVA_18420.
Step 6: New starting compound: 2-Oxobutanoate => (S)-2-Aceto-2-hydroxybutanoate. Pyruvate + 2-Oxobutanoate <=> (S)-2-Aceto-2-hydroxybutanoate + CO2 (R08648, EC 2.2.1.6). Catalysed by acetolactate synthase I/II/III large subunit: ilvB; acetolactate synthase I/III small subunit: HLVA_01580.
Step 7: (S)-2-Aceto-2-hydroxybutanoate <=> (R)-3-Hydroxy-3-methyl-2-oxopentanoate (R05069, EC 1.1.1.86). Catalysed by ketol-acid reductoisomerase: ilvC.
Step 8: (R)-3-Hydroxy-3-methyl-2-oxopentanoate => (R)-2,3-Dihydroxy-3-methylpentanoate. (R)-2,3-Dihydroxy-3-methylpentanoate + NADP+ <=> (R)-3-Hydroxy-3-methyl-2-oxopentanoate + NADPH + H+ (R05068, EC 1.1.1.86). Catalysed by ketol-acid reductoisomerase: ilvC.
Step 9: (R)-2,3-Dihydroxy-3-methylpentanoate => (S)-3-Methyl-2-oxopentanoic acid. (R)-2,3-Dihydroxy-3-methylpentanoate <=> (S)-3-Methyl-2-oxopentanoic acid + H2O (R05070, EC 4.2.1.9). Catalysed by dihydroxy-acid dehydratase: ilvD.
Step 10: (S)-3-Methyl-2-oxopentanoic acid <=> L-Isoleucine. L-Isoleucine + 2-Oxoglutarate <=> (S)-3-Methyl-2-oxopentanoic acid + L-Glutamate (R02199, EC 2.6.1.42). Catalysed by branched-chain amino acid aminotransferase: HLVA_18420.

[Lysine biosynthesis, DAP aminotransferase pathway, aspartate => lysine (module M00527, complete in this genome)]
Step 1: L-Aspartate => 4-Phospho-L-aspartate. ATP + L-Aspartate <=> ADP + 4-Phospho-L-aspartate (R00480, EC 2.7.2.4). Catalysed by aspartate kinase: HLVA_03760.
Step 2: 4-Phospho-L-aspartate => L-Aspartate 4-semialdehyde. L-Aspartate 4-semialdehyde + Orthophosphate + NADP+ <=> 4-Phospho-L-aspartate + NADPH + H+ (R02291, EC 1.2.1.11). Catalysed by aspartate-semialdehyde dehydrogenase: asd (HLVA_03770).
Step 3: L-Aspartate 4-semialdehyde => (2S,4S)-4-Hydroxy-2,3,4,5-tetrahydrodipicolinate. L-Aspartate 4-semialdehyde + Pyruvate <=> (2S,4S)-4-Hydroxy-2,3,4,5-tetrahydrodipicolinate + H2O (R10147, EC 4.3.3.7). Catalysed by 4-hydroxy-tetrahydrodipicolinate synthase: dapA (HLVA_07520).
Step 4: (2S,4S)-4-Hydroxy-2,3,4,5-tetrahydrodipicolinate => 2,3,4,5-Tetrahydrodipicolinate. 2,3,4,5-Tetrahydrodipicolinate + NAD+ + H2O <=> (2S,4S)-4-Hydroxy-2,3,4,5-tetrahydrodipicolinate + NADH + H+ (R04198, EC 1.17.1.8). Catalysed by 4-hydroxy-tetrahydrodipicolinate reductase: dapB (HLVA_04640). Alternatively: 2,3,4,5-Tetrahydrodipicolinate + NADP+ + H2O <=> (2S,4S)-4-Hydroxy-2,3,4,5-tetrahydrodipicolinate + NADPH + H+ (R04199, EC 1.17.1.8). Catalysed by 4-hydroxy-tetrahydrodipicolinate reductase: dapB.
Step 5: 2,3,4,5-Tetrahydrodipicolinate => LL-2,6-Diaminoheptanedioate. LL-2,6-Diaminoheptanedioate + 2-Oxoglutarate <=> 2,3,4,5-Tetrahydrodipicolinate + L-Glutamate + H2O (R07613, EC 2.6.1.83). Catalysed by LL-diaminopimelate aminotransferase: HLVA_07540.
Step 6: LL-2,6-Diaminoheptanedioate <=> meso-2,6-Diaminoheptanedioate (R02735, EC 5.1.1.7). Catalysed by diaminopimelate epimerase: HLVA_10100.
Step 7: meso-2,6-Diaminoheptanedioate => L-Lysine. meso-2,6-Diaminoheptanedioate <=> L-Lysine + CO2 (R00451, EC 4.1.1.20). Catalysed by diaminopimelate decarboxylase: lysA (HLVA_07510).

[Histidine biosynthesis, PRPP => histidine (module M00026, complete in this genome)]
Step 1: 5-Phospho-alpha-D-ribose 1-diphosphate => 1-(5-Phospho-D-ribosyl)-ATP. 1-(5-Phospho-D-ribosyl)-ATP + Diphosphate <=> ATP + 5-Phospho-alpha-D-ribose 1-diphosphate (R01071, EC 2.4.2.17). Catalysed by ATP phosphoribosyltransferase: hisG2 (HLVA_01270); ATP phosphoribosyltransferase regulatory subunit: hisZ (HLVA_01260).
Step 2: 1-(5-Phospho-D-ribosyl)-ATP => Phosphoribosyl-AMP. 1-(5-Phospho-D-ribosyl)-ATP + H2O <=> Phosphoribosyl-AMP + Diphosphate (R04035, EC 3.6.1.31). Catalysed by phosphoribosyl-AMP cyclohydrolase / phosphoribosyl-ATP pyrophosphohydrolase: hisI (HLVA_20340).
Step 3: Phosphoribosyl-AMP => 5-(5-Phospho-D-ribosylaminoformimino)-1-(5-phosphoribosyl)-imidazole-4-carboxamide. Phosphoribosyl-AMP + H2O <=> 5-(5-Phospho-D-ribosylaminoformimino)-1-(5-phosphoribosyl)-imidazole-4-carboxamide (R04037, EC 3.5.4.19). Catalysed by phosphoribosyl-AMP cyclohydrolase / phosphoribosyl-ATP pyrophosphohydrolase: hisI.
Step 4: 5-(5-Phospho-D-ribosylaminoformimino)-1-(5-phosphoribosyl)-imidazole-4-carboxamide <=> N-(5'-Phospho-D-1'-ribulosylformimino)-5-amino-1-(5''-phospho-D-ribosyl)-4-imidazolecarboxamide (R04640, EC 5.3.1.16). Catalysed by phosphoribosylformimino-5-aminoimidazole carboxamide ribotide isomerase: hisA (HLVA_20540).
Step 5: N-(5'-Phospho-D-1'-ribulosylformimino)-5-amino-1-(5''-phospho-D-ribosyl)-4-imidazolecarboxamide => D-erythro-1-(Imidazol-4-yl)glycerol 3-phosphate. N-(5'-Phospho-D-1'-ribulosylformimino)-5-amino-1-(5''-phospho-D-ribosyl)-4-imidazolecarboxamide + L-Glutamine <=> D-erythro-1-(Imidazol-4-yl)glycerol 3-phosphate + 1-(5'-Phosphoribosyl)-5-amino-4-imidazolecarboxamide + L-Glutamate (R04558, EC 4.3.2.10). Catalysed by imidazole glycerol-phosphate synthase subunit HisF: hisF (HLVA_20350); imidazole glycerol-phosphate synthase subunit HisH: hisH (HLVA_17410).
Step 6: D-erythro-1-(Imidazol-4-yl)glycerol 3-phosphate => 3-(Imidazol-4-yl)-2-oxopropyl phosphate. D-erythro-1-(Imidazol-4-yl)glycerol 3-phosphate <=> 3-(Imidazol-4-yl)-2-oxopropyl phosphate + H2O (R03457, EC 4.2.1.19). Catalysed by imidazoleglycerol-phosphate dehydratase: hisB (HLVA_12560).
Step 7: 3-(Imidazol-4-yl)-2-oxopropyl phosphate => L-Histidinol phosphate. L-Histidinol phosphate + 2-Oxoglutarate <=> 3-(Imidazol-4-yl)-2-oxopropyl phosphate + L-Glutamate (R03243, EC 2.6.1.9). Catalysed by histidinol-phosphate aminotransferase: hisC_1 (HLVA_01280), hisC_2 (HLVA_01920).
Step 8: L-Histidinol phosphate => L-Histidinol. L-Histidinol phosphate + H2O <=> L-Histidinol + Orthophosphate (R03013, EC 3.1.3.15). Catalysed by histidinol-phosphatase (PHP family): HLVA_13770.
Step 9: L-Histidinol => L-Histidinal. L-Histidinol + NAD+ <=> L-Histidinal + NADH + H+ (R03012, EC 1.1.1.23). Catalysed by histidinol dehydrogenase: hisD (HLVA_14920).
Step 10: L-Histidinal => L-Histidine. L-Histidinal + H2O + NAD+ <=> L-Histidine + NADH + H+ (R01163, EC 1.1.1.23). Catalysed by histidinol dehydrogenase: hisD.

[Tryptophan biosynthesis, chorismate => tryptophan (module M00023, complete in this genome)]
Step 1: Chorismate => Anthranilate. Chorismate + Ammonia <=> Anthranilate + Pyruvate + H2O (R00985, EC 4.1.3.27). Catalysed by anthranilate synthase component I: trpE (HLVA_09640); anthranilate synthase component II: HLVA_08480. Alternatively: Chorismate + L-Glutamine <=> Anthranilate + Pyruvate + L-Glutamate (R00986, EC 4.1.3.27). Catalysed by anthranilate synthase component I: trpE; anthranilate synthase component II: HLVA_08480.
Step 2: Anthranilate => N-(5-Phospho-D-ribosyl)anthranilate. N-(5-Phospho-D-ribosyl)anthranilate + Diphosphate <=> Anthranilate + 5-Phospho-alpha-D-ribose 1-diphosphate (R01073, EC 2.4.2.18). Catalysed by anthranilate phosphoribosyltransferase: HLVA_08550.
Step 3: N-(5-Phospho-D-ribosyl)anthranilate <=> 1-(2-Carboxyphenylamino)-1-deoxy-D-ribulose 5-phosphate (R03509, EC 5.3.1.24). Catalysed by phosphoribosylanthranilate isomerase: trpF (HLVA_14490).
Step 4: 1-(2-Carboxyphenylamino)-1-deoxy-D-ribulose 5-phosphate => Indoleglycerol phosphate. 1-(2-Carboxyphenylamino)-1-deoxy-D-ribulose 5-phosphate <=> Indoleglycerol phosphate + CO2 + H2O (R03508, EC 4.1.1.48). Catalysed by indole-3-glycerol phosphate synthase: trpC (HLVA_10600).
Step 5: Indoleglycerol phosphate => L-Tryptophan. L-Serine + Indoleglycerol phosphate <=> L-Tryptophan + D-Glyceraldehyde 3-phosphate + H2O (R02722, EC 4.2.1.20). Catalysed by tryptophan synthase alpha chain: HLVA_12620; tryptophan synthase beta chain: trpB (HLVA_12630).

[Glycolysis, core module involving three-carbon compounds (module M00002, complete in this genome)]
Step 1: Glycerone phosphate <=> D-Glyceraldehyde 3-phosphate. D-Glyceraldehyde 3-phosphate <=> Glycerone phosphate (R01015, EC 5.3.1.1). Catalysed by triosephosphate isomerase (TIM): tpiA (HLVA_07060).
Step 2: D-Glyceraldehyde 3-phosphate <=> 3-Phospho-D-glyceroyl phosphate. D-Glyceraldehyde 3-phosphate + Orthophosphate + NAD+ <=> 3-Phospho-D-glyceroyl phosphate + NADH + H+ (R01061, EC 1.2.1.12). Catalysed by glyceraldehyde 3-phosphate dehydrogenase (phosphorylating): HLVA_03570.
Step 3: 3-Phospho-D-glyceroyl phosphate <=> 3-Phospho-D-glycerate. ATP + 3-Phospho-D-glycerate <=> ADP + 3-Phospho-D-glyceroyl phosphate (R01512, EC 2.7.2.3). Catalysed by phosphoglycerate kinase: pgk (HLVA_03580).
Step 4: 3-Phospho-D-glycerate <=> 2-Phospho-D-glycerate. 2-Phospho-D-glycerate <=> 3-Phospho-D-glycerate (R01518, EC 5.4.2.12). Catalysed by 2,3-bisphosphoglycerate-independent phosphoglycerate mutase: gpmI (HLVA_07070).
Step 5: 2-Phospho-D-glycerate <=> Phosphoenolpyruvate. 2-Phospho-D-glycerate <=> Phosphoenolpyruvate + H2O (R00658, EC 4.2.1.11). Catalysed by enolase 1/2/3: eno (HLVA_18670), eno2 (HLVA_19180).
Step 6: Phosphoenolpyruvate => Pyruvate. ATP + Pyruvate <=> ADP + Phosphoenolpyruvate (R00200, EC 2.7.1.40). Catalysed by pyruvate kinase: pykF (HLVA_11300).

[Threonine biosynthesis, aspartate => homoserine => threonine (module M00018, complete in this genome)]
Step 1: L-Aspartate => 4-Phospho-L-aspartate. Reaction R00480 (HLVA_03760), as in step 1 of module M00527.
Step 2: 4-Phospho-L-aspartate => L-Aspartate 4-semialdehyde. Reaction R02291 (asd), as in step 2 of module M00527.
Step 3: L-Aspartate 4-semialdehyde => L-Homoserine. L-Homoserine + NAD+ <=> L-Aspartate 4-semialdehyde + NADH + H+ (R01773, EC 1.1.1.3). Catalysed by homoserine dehydrogenase: thrA (HLVA_03720). Alternatively: L-Homoserine + NADP+ <=> L-Aspartate 4-semialdehyde + NADPH + H+ (R01775, EC 1.1.1.3). Catalysed by homoserine dehydrogenase: thrA.
Step 4: L-Homoserine => O-Phospho-L-homoserine. ATP + L-Homoserine <=> ADP + O-Phospho-L-homoserine (R01771, EC 2.7.1.39). Catalysed by homoserine kinase type II: HLVA_14390.
Step 5: O-Phospho-L-homoserine => L-Threonine. O-Phospho-L-homoserine + H2O <=> L-Threonine + Orthophosphate (R01466, EC 4.2.3.1). Catalysed by threonine synthase: HLVA_03730, thrC (HLVA_09200).

[Ornithine biosynthesis, glutamate => ornithine (module M00028, complete in this genome)]
Step 1: L-Glutamate => N-Acetyl-L-glutamate. Acetyl-CoA + L-Glutamate <=> CoA + N-Acetyl-L-glutamate (R00259, EC 2.3.1.1). Catalysed by glutamate N-acetyltransferase / amino-acid N-acetyltransferase: argJ1 (HLVA_17280); amino-acid N-acetyltransferase: HLVA_04870.
Step 2: N-Acetyl-L-glutamate => N-Acetyl-L-glutamate 5-phosphate. ATP + N-Acetyl-L-glutamate <=> ADP + N-Acetyl-L-glutamate 5-phosphate (R02649, EC 2.7.2.8). Catalysed by acetylglutamate kinase: argB (HLVA_17270).
Step 3: N-Acetyl-L-glutamate 5-phosphate => N-Acetyl-L-glutamate 5-semialdehyde. N-Acetyl-L-glutamate 5-semialdehyde + Orthophosphate + NADP+ <=> N-Acetyl-L-glutamate 5-phosphate + NADPH + H+ (R03443, EC 1.2.1.38). Catalysed by N-acetyl-gamma-glutamyl-phosphate reductase: argC (HLVA_20320).
Step 4: N-Acetyl-L-glutamate 5-semialdehyde => N-Acetylornithine. N-Acetylornithine + 2-Oxoglutarate <=> N-Acetyl-L-glutamate 5-semialdehyde + L-Glutamate (R02283, EC 2.6.1.11). Catalysed by acetylornithine/N-succinyldiaminopimelate aminotransferase: argD (HLVA_17260).
Step 5: N-Acetylornithine => L-Ornithine. N-Acetylornithine + L-Glutamate <=> L-Ornithine + N-Acetyl-L-glutamate (R02282, EC 2.3.1.35). Catalysed by glutamate N-acetyltransferase / amino-acid N-acetyltransferase: argJ1.

[Pentose phosphate pathway, non-oxidative phase, fructose-6P => ribose-5P (module M00007, complete in this genome)]
Step 1: D-Fructose 6-phosphate + D-Glyceraldehyde 3-phosphate <=> D-Erythrose 4-phosphate + D-Xylulose 5-phosphate (R01067, EC 2.2.1.1). Catalysed by transketolase: HLVA_06080, HLVA_06090.
Step 2: D-Erythrose 4-phosphate + D-Fructose 6-phosphate <=> Sedoheptulose 7-phosphate + D-Glyceraldehyde 3-phosphate. Sedoheptulose 7-phosphate + D-Glyceraldehyde 3-phosphate <=> D-Erythrose 4-phosphate + D-Fructose 6-phosphate (R08575, EC 2.2.1.2). Catalysed by transaldolase: tal (HLVA_14130).
Step 3: Sedoheptulose 7-phosphate + D-Glyceraldehyde 3-phosphate <=> D-Ribose 5-phosphate + D-Xylulose 5-phosphate (R01641, EC 2.2.1.1). Catalysed by transketolase: HLVA_06080, HLVA_06090.
Step 4: D-Xylulose 5-phosphate <=> D-Ribulose 5-phosphate. D-Ribulose 5-phosphate <=> D-Xylulose 5-phosphate (R01529, EC 5.1.3.1). Catalysed by ribulose-phosphate 3-epimerase: HLVA_11090.
Step 5: D-Ribulose 5-phosphate <=> D-Ribose 5-phosphate. D-Ribose 5-phosphate <=> D-Ribulose 5-phosphate (R01056, EC 5.3.1.6). Catalysed by ribose 5-phosphate isomerase B: rpiB (HLVA_10030).

[Citrate cycle, first carbon oxidation, oxaloacetate => 2-oxoglutarate (module M00010, complete in this genome)]
Step 1: Oxaloacetate + Acetyl-CoA => Citrate. Citrate + CoA <=> Acetyl-CoA + H2O + Oxaloacetate (R00351, EC 2.3.3.3). Catalysed by citrate (Re)-synthase: HLVA_11480.
Step 2: Citrate => Isocitrate. Citrate <=> cis-Aconitate + H2O (R01325, EC 4.2.1.3). Catalysed by aconitate hydratase 2 / 2-methylisocitrate dehydratase: acnB (HLVA_12400). Then: Isocitrate <=> cis-Aconitate + H2O (R01900, EC 4.2.1.3). Catalysed by aconitate hydratase 2 / 2-methylisocitrate dehydratase: acnB. Alternatively: Citrate <=> Isocitrate (R01324, EC 4.2.1.3). Catalysed by aconitate hydratase 2 / 2-methylisocitrate dehydratase: acnB.
Step 3: Isocitrate => 2-Oxoglutarate. Isocitrate + NAD+ <=> 2-Oxoglutarate + CO2 + NADH + H+ (R00709, EC 1.1.1.41). Catalysed by isocitrate dehydrogenase (NAD+): citC (HLVA_14440).

[Proline biosynthesis, glutamate => proline (module M00015, complete in this genome)]
Step 1: L-Glutamate => L-Glutamyl 5-phosphate. ATP + L-Glutamate <=> ADP + L-Glutamyl 5-phosphate (R00239, EC 2.7.2.11). Catalysed by glutamate 5-kinase: proB (HLVA_08230).
Step 2: L-Glutamyl 5-phosphate => L-Glutamate 5-semialdehyde. L-Glutamate 5-semialdehyde + Orthophosphate + NADP+ <=> L-Glutamyl 5-phosphate + NADPH + H+ (R03313, EC 1.2.1.41). Catalysed by glutamate-5-semialdehyde dehydrogenase: proA (HLVA_19170).
Step 3: L-Glutamate 5-semialdehyde => (S)-1-Pyrroline-5-carboxylate. L-Glutamate 5-semialdehyde <=> (S)-1-Pyrroline-5-carboxylate + H2O (R03314). Non-enzymatic.
Step 4: (S)-1-Pyrroline-5-carboxylate => L-Proline. L-Proline + NADP+ <=> (S)-1-Pyrroline-5-carboxylate + NADPH + H+ (R01251, EC 1.5.1.2). Catalysed by pyrroline-5-carboxylate reductase: proC (HLVA_05600).

[Arginine biosynthesis, ornithine => arginine (module M00844, complete in this genome)]
Step 1: Carbamoyl phosphate + L-Ornithine => L-Citrulline. Carbamoyl phosphate + L-Ornithine <=> Orthophosphate + L-Citrulline (R01398, EC 2.1.3.3). Catalysed by ornithine carbamoyltransferase: argF (HLVA_18410).
Step 2: L-Citrulline + L-Aspartate => N-(L-Arginino)succinate. ATP + L-Citrulline + L-Aspartate <=> AMP + Diphosphate + N-(L-Arginino)succinate (R01954, EC 6.3.4.5). Catalysed by argininosuccinate synthase: HLVA_18400.
Step 3: N-(L-Arginino)succinate => L-Arginine + Fumarate. N-(L-Arginino)succinate <=> Fumarate + L-Arginine (R01086, EC 4.3.2.1). Catalysed by argininosuccinate lyase: argH (HLVA_00280).

[Cysteine biosynthesis, serine => cysteine (module M00021, complete in this genome)]
Step 1: L-Serine => O-Acetyl-L-serine. L-Serine + Acetyl-CoA <=> O-Acetyl-L-serine + CoA (R00586, EC 2.3.1.30). Catalysed by serine O-acetyltransferase: HLVA_17470.
Step 2: O-Acetyl-L-serine + Hydrogen sulfide => L-Cysteine. O-Acetyl-L-serine + Hydrogen sulfide <=> L-Cysteine + Acetate (R00897, EC 2.5.1.47). Catalysed by cysteine synthase: cysK2 (HLVA_18040).

[Methionine biosynthesis, aspartate => homoserine => methionine (module M00017, partly present)]
Step 1: L-Aspartate => 4-Phospho-L-aspartate. Reaction R00480 (HLVA_03760), as in step 1 of module M00527.
Step 2: 4-Phospho-L-aspartate => L-Aspartate 4-semialdehyde. Reaction R02291 (asd), as in step 2 of module M00527.
Step 3: L-Aspartate 4-semialdehyde => L-Homoserine. Reaction R01773 (thrA), as in step 3 of module M00018. Alternatively: Reaction R01775 (thrA), as in step 3 of module M00018.
Step 4: L-Homoserine => O-Succinyl-L-homoserine. Succinyl-CoA + L-Homoserine <=> CoA + O-Succinyl-L-homoserine (R01777, EC 2.3.1.46). Catalysed by homoserine O-acetyltransferase/O-succinyltransferase: metX (HLVA_00840).
Step 5: O-Succinyl-L-homoserine => L-Cystathionine. Reaction R03260. No gene is listed for this step.
Step 6: From the product of step 3: L-Homoserine => O-Phospho-L-homoserine. Reaction R01771 (HLVA_14390), as in step 4 of module M00018.
Step 7: O-Phospho-L-homoserine => L-Cystathionine. Reaction R13363. No gene is listed for this step.
Step 8: L-Cystathionine => L-Homocysteine. Reaction R01286. No gene is listed for this step.
Step 9: L-Homocysteine => L-Methionine. 5-Methyltetrahydrofolate + L-Homocysteine <=> Tetrahydrofolate + L-Methionine (R00946, EC 2.1.1.13). Catalysed by 5-methyltetrahydrofolate--homocysteine methyltransferase: metH (HLVA_14360); methionine synthase / methylenetetrahydrofolate reductase (NADH): HLVA_07750. Alternatively: 5-Methyltetrahydropteroyltri-L-glutamate + L-Homocysteine <=> Tetrahydropteroyltri-L-glutamate + L-Methionine (R04405, EC 2.1.1.14). Catalysed by 5-methyltetrahydropteroyltriglutamate--homocysteine methyltransferase: metE (HLVA_18660).

[Shikimate pathway, phosphoenolpyruvate + erythrose-4P => chorismate (module M00022, partly present)]
Step 1: Phosphoenolpyruvate + D-Erythrose 4-phosphate => 2-Dehydro-3-deoxy-D-arabino-heptonate 7-phosphate. Phosphoenolpyruvate + D-Erythrose 4-phosphate + H2O <=> 2-Dehydro-3-deoxy-D-arabino-heptonate 7-phosphate + Orthophosphate (R01826, EC 2.5.1.54). Catalysed by 3-deoxy-7-phosphoheptulonate synthase: aroF1 (HLVA_01290), aroF2 (HLVA_10000).
Step 2: 2-Dehydro-3-deoxy-D-arabino-heptonate 7-phosphate => 3-Dehydroquinate. Reaction R03083. No gene is listed for this step.
Step 3: 3-Dehydroquinate => 3-Dehydroshikimate. 3-Dehydroquinate <=> 3-Dehydroshikimate + H2O (R03084, EC 4.2.1.10). Catalysed by 3-dehydroquinate dehydratase II: aroQ (HLVA_10580).
Step 4: 3-Dehydroshikimate => Shikimate. Shikimate + NADP+ <=> 3-Dehydroshikimate + NADPH + H+ (R02413, EC 1.1.1.25). Catalysed by shikimate dehydrogenase: HLVA_01330.
Step 5: Shikimate => Shikimate 3-phosphate. ATP + Shikimate <=> ADP + Shikimate 3-phosphate (R02412, EC 2.7.1.71). Catalysed by shikimate kinase: aroK (HLVA_10010).
Step 6: Shikimate 3-phosphate => 5-O-(1-Carboxyvinyl)-3-phosphoshikimate. Phosphoenolpyruvate + Shikimate 3-phosphate <=> Orthophosphate + 5-O-(1-Carboxyvinyl)-3-phosphoshikimate (R03460, EC 2.5.1.19). Catalysed by 3-phosphoshikimate 1-carboxyvinyltransferase: aroA (HLVA_12580).
Step 7: 5-O-(1-Carboxyvinyl)-3-phosphoshikimate => Chorismate. 5-O-(1-Carboxyvinyl)-3-phosphoshikimate <=> Chorismate + Orthophosphate (R01714, EC 4.2.3.5). Catalysed by chorismate synthase: aroC (HLVA_07740).

[Phenylalanine biosynthesis, chorismate => phenylpyruvate => phenylalanine (module M00024, partly present)]
Step 1: Chorismate <=> Prephenate (R01715, EC 5.4.99.5). Catalysed by chorismate mutase: HLVA_03780; chorismate mutase / prephenate dehydratase: pheA (HLVA_11340).
Step 2: Prephenate => Phenylpyruvate. Prephenate <=> Phenylpyruvate + H2O + CO2 (R01373, EC 4.2.1.51). Catalysed by chorismate mutase / prephenate dehydratase: pheA.
Step 3: Phenylpyruvate => L-Phenylalanine. L-Phenylalanine + 2-Oxoglutarate <=> Phenylpyruvate + L-Glutamate (R00694, EC 2.6.1.1, 2.6.1.9). Catalysed by aspartate aminotransferase: aspC (HLVA_13580); histidinol-phosphate aminotransferase: hisC_1, hisC_2.

[Tyrosine biosynthesis, chorismate => HPP => tyrosine (module M00025, partly present)]
Step 1: Chorismate => Prephenate. Reaction R01715 (HLVA_03780, pheA), as in step 1 of module M00024.
Step 2: Prephenate => 3-(4-Hydroxyphenyl)pyruvate. Prephenate + NAD+ <=> 3-(4-Hydroxyphenyl)pyruvate + CO2 + NADH + H+ (R01728, EC 1.3.1.12). Catalysed by prephenate dehydrogenase: HLVA_13090.
Step 3: 3-(4-Hydroxyphenyl)pyruvate => L-Tyrosine. L-Tyrosine + 2-Oxoglutarate <=> 3-(4-Hydroxyphenyl)pyruvate + L-Glutamate (R00734, EC 2.6.1.1, 2.6.1.9). Catalysed by aspartate aminotransferase: aspC; histidinol-phosphate aminotransferase: hisC_1, hisC_2.

[Isoleucine biosynthesis, pyruvate => 2-oxobutanoate (module M00535, partly present)]
Step 1: Pyruvate => (R)-2-Methylmalate. Reaction R07399. No gene is listed for this step.
Step 2: (R)-2-Methylmalate => 2-Methylmaleate. (R)-2-Methylmalate <=> 2-Methylmaleate + H2O (R03896, EC 4.2.1.35). Catalysed by 3-isopropylmalate/(R)-2-methylmalate dehydratase large subunit: HLVA_17310; 3-isopropylmalate/(R)-2-methylmalate dehydratase small subunit: HLVA_17300.
Step 3: 2-Methylmaleate => D-erythro-3-Methylmalate. 2-Methylmaleate + H2O <=> D-erythro-3-Methylmalate (R03898, EC 4.2.1.35). Catalysed by 3-isopropylmalate/(R)-2-methylmalate dehydratase large subunit: HLVA_17310; 3-isopropylmalate/(R)-2-methylmalate dehydratase small subunit: HLVA_17300.
Step 4: D-erythro-3-Methylmalate => 2-Oxobutanoate. 2-Oxobutanoate + CO2 + NADH + H+ <=> D-erythro-3-Methylmalate + NAD+ (R00994, EC 1.1.1.85). Catalysed by 3-isopropylmalate dehydrogenase: HLVA_01220.

[Cysteine biosynthesis, methionine => cysteine (module M00609, partly present)]
Step 1: L-Methionine => S-Adenosyl-L-methionine. Orthophosphate + Diphosphate + S-Adenosyl-L-methionine <=> ATP + L-Methionine + H2O (R00177, EC 2.5.1.6). Catalysed by S-adenosylmethionine synthetase: metK (HLVA_07560).
Step 2: S-Adenosyl-L-methionine => S-Adenosyl-L-homocysteine. Reaction R10404. No gene is listed for this step.
Step 3: S-Adenosyl-L-homocysteine => S-Ribosyl-L-homocysteine. S-Adenosyl-L-homocysteine + H2O <=> S-Ribosyl-L-homocysteine + Adenine (R00194, EC 3.2.2.9). Catalysed by adenosylhomocysteine nucleosidase: mtnN (HLVA_15570).
Step 4: S-Ribosyl-L-homocysteine => L-Homocysteine. S-Ribosyl-L-homocysteine <=> (S)-4,5-Dihydroxypentane-2,3-dione + L-Homocysteine (R01291, EC 4.4.1.21). Catalysed by S-ribosylhomocysteine lyase: luxS (HLVA_13180).
Step 5: L-Homocysteine => L-Cystathionine. Reaction R10305. No gene is listed for this step.
Step 6: L-Cystathionine => L-Cysteine. Reaction R01001. No gene is listed for this step.

[Formaldehyde assimilation, ribulose monophosphate pathway (module M00345, partly present)]
Step 1: D-Ribulose 5-phosphate + Formaldehyde <=> D-arabino-Hex-3-ulose 6-phosphate. Reaction R05338. No gene is listed for this step.
Step 2: D-arabino-Hex-3-ulose 6-phosphate <=> D-Fructose 6-phosphate. Reaction R05339. No gene is listed for this step.
Step 3: D-Fructose 6-phosphate <=> D-Fructose 1,6-bisphosphate. ATP + D-Fructose 6-phosphate <=> ADP + D-Fructose 1,6-bisphosphate (R00756, EC 2.7.1.11). Catalysed by 6-phosphofructokinase 1: pfkA (HLVA_11310).
Step 4: D-Fructose 1,6-bisphosphate <=> D-Glyceraldehyde 3-phosphate. D-Fructose 1,6-bisphosphate <=> Glycerone phosphate + D-Glyceraldehyde 3-phosphate (R01068, EC 4.1.2.13). Catalysed by fructose-bisphosphate aldolase, class II: fbaA (HLVA_08070).

[Further reactions]
- N-Succinyl-2-L-amino-6-oxoheptanedioate => N-Succinyl-LL-2,6-diaminoheptanedioate. N-Succinyl-LL-2,6-diaminoheptanedioate + 2-Oxoglutarate <=> N-Succinyl-2-L-amino-6-oxoheptanedioate + L-Glutamate (R04475, EC 2.6.1.17). Catalysed by acetylornithine/N-succinyldiaminopimelate aminotransferase: argD.
- 3-Phospho-D-glycerate <=> 3-Phosphonooxypyruvate. 3-Phospho-D-glycerate + NAD+ <=> 3-Phosphonooxypyruvate + NADH + H+ (R01513, EC 1.1.1.95). Catalysed by D-3-phosphoglycerate dehydrogenase / 2-oxoglutarate reductase: HLVA_11240.
- L-Arogenate => L-Phenylalanine. L-Arogenate <=> L-Phenylalanine + H2O + CO2 (R00691, EC 4.2.1.51). Catalysed by chorismate mutase / prephenate dehydratase: pheA.
- D-Ribose 5-phosphate => 5-Phospho-alpha-D-ribose 1-diphosphate. ATP + D-Ribose 5-phosphate <=> AMP + 5-Phospho-alpha-D-ribose 1-diphosphate (R01049, EC 2.7.6.1). Catalysed by ribose-phosphate pyrophosphokinase: prs (HLVA_13820).
- 3-Methyl-2-oxobutanoic acid => alpha-Isopropylmalate. alpha-Isopropylmalate + CoA <=> Acetyl-CoA + 3-Methyl-2-oxobutanoic acid + H2O (R01213, EC 2.3.3.13). Catalysed by 2-isopropylmalate synthase: leuA (HLVA_17390), cimA (HLVA_17500).
- alpha-Isopropylmalate => (2R,3S)-3-Isopropylmalate. (2R,3S)-3-Isopropylmalate <=> alpha-Isopropylmalate (R10170, EC 4.2.1.33). Catalysed by 3-isopropylmalate/(R)-2-methylmalate dehydratase large subunit: HLVA_17310; 3-isopropylmalate/(R)-2-methylmalate dehydratase small subunit: HLVA_17300.
- (2R,3S)-3-Isopropylmalate => 4-Methyl-2-oxopentanoate. (2R,3S)-3-Isopropylmalate + NAD+ <=> 4-Methyl-2-oxopentanoate + CO2 + NADH + H+ (R10052, EC 1.1.1.85). Catalysed by 3-isopropylmalate dehydrogenase: HLVA_01220.
- L-Aspartate <=> Oxaloacetate. L-Aspartate + 2-Oxoglutarate <=> Oxaloacetate + L-Glutamate (R00355, EC 2.6.1.1). Catalysed by aspartate aminotransferase: aspC.
- L-Glutamate => L-Glutamine. ATP + L-Glutamate + Ammonia <=> ADP + Orthophosphate + L-Glutamine (R00253, EC 6.3.1.2). Catalysed by glutamine synthetase: HLVA_03370.
- L-Glutamine => L-Glutamate. 2 L-Glutamate + NADP+ <=> L-Glutamine + 2-Oxoglutarate + NADPH + H+ (R00114, EC 1.4.1.13). Catalysed by glutamate synthase (NADPH) large chain: gltA (HLVA_03800); glutamate synthase (NADPH) small chain: gltB (HLVA_03810), HLVA_12920, aspB (HLVA_20910).
- L-Threonine <=> Glycine. L-Threonine <=> Glycine + Acetaldehyde (R00751, EC 4.1.2.48). Catalysed by threonine aldolase: HLVA_15950.
- Glycine <=> L-Serine. 5,10-Methylenetetrahydrofolate + Glycine + H2O <=> Tetrahydrofolate + L-Serine (R00945, EC 2.1.2.1). Catalysed by glycine hydroxymethyltransferase: glyA (HLVA_12830).
- (S)-1-Pyrroline-5-carboxylate => L-Proline. L-Proline + NAD+ <=> (S)-1-Pyrroline-5-carboxylate + NADH + H+ (R01248, EC 1.5.1.2). Catalysed by pyrroline-5-carboxylate reductase: proC.
- O-Phospho-L-serine => L-Cysteine. O-Phospho-L-serine + Hydrogen sulfide <=> L-Cysteine + Orthophosphate (R07274, EC 2.5.1.47). Catalysed by cysteine synthase: cysK2.
- L-Histidinol => L-Histidine. L-Histidinol + 2 NAD+ + H2O <=> L-Histidine + 2 NADH + 2 H+ (R01158, EC 1.1.1.23). Catalysed by histidinol dehydrogenase: hisD.
- L-Leucine <=> 4-Methyl-2-oxopentanoate. L-Leucine + 2-Oxoglutarate <=> 4-Methyl-2-oxopentanoate + L-Glutamate (R01090, EC 2.6.1.42). Catalysed by branched-chain amino acid aminotransferase: HLVA_18420.

[Modules complete in this genome]
- Lysine biosynthesis, DAP aminotransferase pathway, aspartate => lysine (M00527)
- Valine/isoleucine biosynthesis, pyruvate => valine / 2-oxobutanoate => isoleucine (M00019)
- Cysteine biosynthesis, serine => cysteine (M00021)
- Tryptophan biosynthesis, chorismate => tryptophan (M00023)
- Histidine biosynthesis, PRPP => histidine (M00026)
- Ornithine biosynthesis, glutamate => ornithine (M00028)
- Citrate cycle, first carbon oxidation, oxaloacetate => 2-oxoglutarate (M00010)
- Glycolysis, core module involving three-carbon compounds (M00002)
- PRPP biosynthesis, ribose-5P => PRPP (M00005)
- Pentose phosphate pathway, non-oxidative phase, fructose-6P => ribose-5P (M00007)
- Proline biosynthesis, glutamate => proline (M00015)
- Threonine biosynthesis, aspartate => homoserine => threonine (M00018)
- Leucine biosynthesis, 2-oxoisovalerate => 2-oxoisocaproate (M00432)
- Arginine biosynthesis, ornithine => arginine (M00844)
